P3_C2 (Mvgnu/glyclact): Amino Acid Metabolism
Organism: an organism or community that the file does not name
33 reactions and 9 genes.
The model file names no subsystems; reactions are grouped by the subsystem or pathway that their identifiers have in BiGG, VMH, KEGG or MetaCyc, so a group may be only a fragment of its pathway.

1. 2-Acetolactate methylmutase (2ACLMM)
   (S)-2-Acetolactate -> 2-Oxo-3-hydroxyisovalerate  (cytosol)
   Genes: JDLLKACB_01724

2. (R)-2,3-Dihydroxy-3-methylbutanoate:NADP+ oxidoreductase (KARA4)
   (R)-2,3-Dihydroxy-3-methylbutanoate + NADP+ <-> 2-Oxo-3-hydroxyisovalerate + H+ + NADPH  (cytosol)
   Genes: JDLLKACB_01724

3. O3-Acetyl-L-serine acetate-lyase (adding hydrogen sulfide) (ACSERHS)
   O-Acetyl-L-serine + Reduced thioredoxin + Thiosulfate -> Acetate + L-Cysteine + Sulfite + Oxidized thioredoxin + H+  (cytosol)

4. Gly-Cys aminopeptidase (GLYCYSAP)
   Gly-Cys + H2O <-> L-Cysteine + Glycine + H+  (cytosol)
   Genes: JDLLKACB_02786

5. Aminopeptidase (AMPEP1)
   Gly asn L + H2O <-> L-Asparagine + Glycine  (cytosol)
   Genes: JDLLKACB_02786

6. Aminopeptidase (AMPEP10)
   Gly asp L + H2O <-> L-Aspartate + Glycine  (cytosol)
   Genes: JDLLKACB_02786

7. Aminopeptidase (AMPEP13)
   Ala L asp L + H2O <-> L-Alanine + L-Aspartate  (cytosol)
   Genes: JDLLKACB_02786

8. L-alanine dehydrogenase (ALAD_L), EC 1.4.1.1
   L-Alanine + H2O + NAD+ -> H+ + NADH + Ammonium + Pyruvate  (cytosol)
   Genes: JDLLKACB_00497
   Rhea 18405, 18406; KEGG R00396; MetaNetX MNXR95687

9. Aminopeptidase (AMPEP12)
   Ala-Gln + H2O <-> L-Alanine + L-Glutamine  (cytosol)
   Genes: JDLLKACB_02786

10. Aminopeptidase (AMPEP14)
   H2O + H+ + Met L ala L C8H16N2O3S <-> L-Alanine + L-Methionine  (cytosol)
   Genes: JDLLKACB_02786

11. Aminopeptidase (AMPEP2)
   Ala-L-Thr-L + H2O <-> L-Alanine + L-Threonine  (cytosol)
   Genes: JDLLKACB_02786

12. Aminopeptidase (AMPEP4)
   L-alanylglycine + H2O <-> L-Alanine + Glycine  (cytosol)
   Genes: JDLLKACB_02786

13. Aminopeptidase (AMPEP5)
   Ala L glu L + H2O <-> L-Alanine + L-Glutamate  (cytosol)
   Genes: JDLLKACB_02786

14. Aminopeptidase (AMPEP6)
   Ala-Leu + H2O <-> L-Alanine + L-Leucine  (cytosol)
   Genes: JDLLKACB_02786

15. Aminopeptidase (AMPEP7)
   Ala-His + H2O <-> L-Alanine + L-Histidine  (cytosol)
   Genes: JDLLKACB_02786

16. Gly-Leu aminopeptidase (GLYLEUAP)
   Gly-Leu + H2O <-> Glycine + L-Leucine + H+  (cytosol)
   Genes: JDLLKACB_02786

17. Aminopeptidase (AMPEP3)
   Gly-Gln + H2O <-> L-Glutamine + Glycine  (cytosol)
   Genes: JDLLKACB_02786

18. Pyridoxal-5-phosphate synthase (PLPS)
   Glyceraldehyde 3-phosphate + L-Glutamine + Alpha-D-Ribose 5-phosphate -> L-Glutamate + 3 H2O + H+ + Phosphate + Pyridoxal 5'-phosphate  (cytosol)
   Genes: JDLLKACB_01448 or (JDLLKACB_01447 and JDLLKACB_01448)
   MetaNetX MNXR103011

19. Aminopeptidase (AMPEP8)
   Gly glu L + H2O <-> L-Glutamate + Glycine  (cytosol)
   Genes: JDLLKACB_02786

20. Ornithine transacetylase (ORNTAC), EC 2.3.1.35
   N2-Acetyl-L-ornithine + L-Glutamate <-> N-Acetyl-L-glutamate + Ornithine  (cytosol)
   Genes: JDLLKACB_00011
   Rhea 15349, 15350; KEGG R02282; MetaNetX MNXR102221

21. Ornithine cyclodeaminase (ORNCD_2)
   Ornithine -> Ammonium + L-Proline  (cytosol)
   Genes: JDLLKACB_00197

22. Aminopeptidase (AMPEP9)
   Gly-Met + H2O <-> Glycine + L-Methionine  (cytosol)
   Genes: JDLLKACB_02786

23. Gly-Phe aminopeptidase (GLYPHEAP)
   Gly-Phe + H2O <-> Glycine + L-Phenylalanine + H+  (cytosol)
   Genes: JDLLKACB_02786

24. Gly-Try aminopeptidase (GLYTYRAP)
   Gly-Tyr + H2O <-> Glycine + L-Tyrosine + H+  (cytosol)
   Genes: JDLLKACB_02786

25. Phospho-threonine phosphatase (PTHRP)
   H2O + L-Threonine O-3-phosphate <-> Phosphate + L-Threonine  (cytosol)

26. Aminopeptidase (AMPEP11)
   Gly pro L C7H12N2O3 + H2O -> Glycine + H+ + L-Proline  (cytosol)
   Genes: JDLLKACB_02786

27. Aminopeptidase (AMPEP15)
   H2O + Proline-histidine-glutamine tripeptide -> L-Glutamate + L-Histidine + L-Proline  (cytosol)
   Genes: JDLLKACB_02786

28. Aminopeptidase (AMPEP16)
   H2O + Lysine-glutamine-glycine tripeptide -> L-Glutamate + Glycine + L-Lysine  (cytosol)
   Genes: JDLLKACB_02786

29. Aminopeptidase (AMPEP17)
   Glycine-glycine-glutamine tripeptide + H2O -> L-Glutamine + 2 Glycine  (cytosol)
   Genes: JDLLKACB_02786

30. Aminopeptidase (AMPEP18)
   H2O + Serine-glutamine-glycine tripeptide -> L-Glutamate + Glycine + L-Serine  (cytosol)
   Genes: JDLLKACB_02786

31. Histidinol-phosphatase (HISTP_1)
   H2O + L-Histidinol phosphate -> L-Histidinol + Phosphate  (cytosol)
   Genes: JDLLKACB_01156

32. 3-phosphoshikimate 1-carboxyvinyltransferase (PSCVT_1)
   Phosphoenolpyruvate + Shikimate 5-phosphate <-> 5-O-(1-Carboxyvinyl)-3-phosphoshikimate + Phosphate  (cytosol)

33. PUTA3, EC 1.2.1.88, 1.5.1.12
   L-Glutamate 5-semialdehyde + H2O + NAD+ -> L-Glutamate + 2 H+ + NADH  (cytosol)
   Genes: JDLLKACB_03265
   Rhea 30235, 30236; KEGG R00245; MetaNetX MNXR103352